One subsystem of 1234380.3 (emmamglass/PATHGENN), a genome-scale metabolic model of Cutibacterium acnes C1: 4 reactions and 4 genes.
The model file names no subsystems; reactions are grouped by the subsystem or pathway that their identifiers have in BiGG, VMH, KEGG or MetaCyc, so a group may be only a fragment of its pathway.
The model names genes by KEGG entries, such as pac:PPA2282. These are probably homologs, not this organism's own genes.

1. Ornithine Racemase, EC 5.1.1.10, 5.1.1.12, 5.1.1.9
   Ornithine <=> D-Ornithine  (cytosol)
   Genes: pac:PPA2282

2. D-Ornithine 4,5-aminomutase, EC 5.4.3.5
   D-Ornithine <=> 2,4-Diaminopentanoate  (cytosol)
   Genes: pac:PPA2279 or pac:PPA2280

3. D-Threo-2,4-Diaminopentanoate:Nadp+ Oxidoreductase(Deaminating), EC 1.4.1.12
   H2O + NADP + 2,4-Diaminopentanoate <=> 2-Amino-4-oxopentanoate + NADPH + NH3 + H+  (cytosol)
   Genes: pak:HMPREF0675_5353

4. D-threo-2,4-diaminopentanoate:NAD+ oxidoreductase (deaminating), EC 1.4.1.12
   H2O + NAD + 2,4-Diaminopentanoate <=> NADH + NH3 + H+ + 2-Amino-4-oxopentanoate  (cytosol)
   Genes: pak:HMPREF0675_5353

Subsystem: D-Arginine and D-ornithine metabolism